Starch and sucrose metabolism in [Mycoplasma] sp. CAG:776 (metagenomic species pangenome msp_1221)
Subsystem of Gut microbiome atlas model msp_1221, a genome-scale metabolic model of [Mycoplasma] sp. CAG:776 (metagenomic species pangenome msp_1221). It holds 8 reactions.
The model file names no subsystems; reactions are grouped by the subsystem or pathway that their identifiers have in BiGG, VMH, KEGG or MetaCyc, so a group may be only a fragment of its pathway.

1. beta-D-Glucoside glucohydrolase (rxn00020), EC 3.2.1.21
   H2O + CELB => 2 beta-D-Glucose  (cytosol)

2. 1,4-beta-D-Glucan glucohydrolase (rxn00222), EC 3.2.1.74, 3.2.1.21
   H2O + CELB => 2 D-Glucose  (cytosol)

3. ATP:alpha-D-glucose-1-phosphate adenyltransferase (rxn00695), EC 2.7.7.27
   ATP + Glucose-1-phosphate <=> PPi + ADPglucose  (cytosol)

4. beta-D-Glucose 1-phosphate 1,6-phosphomutase (rxn01967), EC 5.4.2.6
   beta-D-Glucose 1-phosphate <=> beta-D-Glucose 6-phosphate  (cytosol)

5. D-Glucoside glucohydrolase (rxn06403), EC 3.2.1.21
   H2O + D-Glucoside => D-Glucose + ROH  (cytosol)

6. 1,4-alpha-D-Glucan maltohydrolase (rxn06097), EC 3.2.1.2
   Starch => 4 D-Glucose + Maltose  (cytosol)

7. alpha-D-Glucoside glucohydrolase (rxn00022), EC 3.2.1.20
   H2O + Maltose => 2 D-Glucose  (cytosol)

8. Protein-N(pai)-phosphohistidine:sugar N(pai)-phosphotransferase (rxn06592), EC 2.7.1.69
   H+ + Maltose + Protein N-pros-phosphohistidine => maltose-6-phosphate + Protein histidine  (cytosol)